One subsystem of Pantoea.dispersa_model (LanCong07/maize), a genome-scale metabolic model of Pantoea dispersa: 5 reactions.
The model file names no subsystems; reactions are grouped by the subsystem or pathway that their identifiers have in BiGG, VMH, KEGG or MetaCyc, so a group may be only a fragment of its pathway.

reaction | equation | compartment | EC | gene rule | PMID
L-asparagine transport via ABC system | L-Asparagine [extracellular space] + ATP [cytosol] + H2O [cytosol] → ADP [cytosol] + L-Asparagine [cytosol] + H+ [cytosol] + Phosphate [cytosol] | several | - | - | -
PHEabc | ATP [cytosol] + H2O [cytosol] + L-Phenylalanine [extracellular space] → ADP [cytosol] + H+ [cytosol] + L-Phenylalanine [cytosol] + Phosphate [cytosol] | several | - | - | -
L-threonine transport via ABC system | ATP [cytosol] + H2O [cytosol] + L-Threonine [extracellular space] → ADP [cytosol] + H+ [cytosol] + Phosphate [cytosol] + L-Threonine [cytosol] | several | - | - | -
TRPabc | ATP [cytosol] + H2O [cytosol] + L-Tryptophan [extracellular space] → ADP [cytosol] + H+ [cytosol] + Phosphate [cytosol] + L-Tryptophan [cytosol] | several | - | - | -
TYRabc | ATP [cytosol] + H2O [cytosol] + L-Tyrosine [extracellular space] → ADP [cytosol] + H+ [cytosol] + Phosphate [cytosol] + L-Tyrosine [cytosol] | several | - | - | -

Subsystem: ATP-driven transport